ModelinRefCondition_phllqne_c (bgoli/cbmpy-dev): Histidine metabolism
Organism: an organism or community that the file does not name
10 reactions.
The model file names no subsystems; reactions are grouped by the subsystem or pathway that their identifiers have in BiGG, VMH, KEGG or MetaCyc, so a group may be only a fragment of its pathway.

1. Imidazole acetaldeyde dehydrogenase (IMACTD), EC 1.2.1.3
   NAD+ + H2O + Imidazole-4-acetaldehyde -> 2 H+ + NADH + Imidazole-4-acetate  (cytosol)

2. phosphoribosylpyrophosphate synthetase (PRPPS), EC 2.7.6.1
   ATP + alpha-D-Ribose 5-phosphate <-> H+ + AMP + 5-Phospho-alpha-D-ribose 1-diphosphate  (cytosol)

3. ATP phosphoribosyltransferase (ATPPRT), EC 2.4.2.17
   ATP + 5-Phospho-alpha-D-ribose 1-diphosphate -> Diphosphate + 1-(5-Phosphoribosyl)-ATP  (cytosol)

4. phosphoribosyl-ATP pyrophosphatase (PRATPP), EC 3.6.1.31
   H2O + 1-(5-Phosphoribosyl)-ATP -> H+ + Diphosphate + 1-(5-Phosphoribosyl)-AMP  (cytosol)

5. phosphoribosyl-AMP cyclohydrolase (PRAMPC), EC 3.5.4.19
   H2O + 1-(5-Phosphoribosyl)-AMP -> 1-(5-Phosphoribosyl)-5-[(5-phosphoribosylamino)methylideneamino]imidazole-4-carboxamide  (cytosol)

6. Imidazole-glycerol-3-phosphate synthase (IG3PS), EC 2.4.2.-, 4.1.3.-, 4.3.2.
   L-Glutamine + 5-[(5-phospho-1-deoxyribulos-1-ylamino)methylideneamino]-1-(5-phosphoribosyl)imidazole-4-carboxamide -> H+ + L-Glutamate + 5-Amino-1-(5-Phospho-D-ribosyl)imidazole-4-carboxamide + D-erythro-1-(Imidazol-4-yl)glycerol 3-phosphate  (cytosol)

7. imidazoleglycerol-phosphate dehydratase (IGPDH), EC 4.2.1.19
   D-erythro-1-(Imidazol-4-yl)glycerol 3-phosphate -> H2O + 3-(Imidazol-4-yl)-2-oxopropyl phosphate  (cytosol)

8. histidinol-phosphate transaminase (HSTPT), EC 2.6.1.9
   L-Glutamate + 3-(Imidazol-4-yl)-2-oxopropyl phosphate -> 2-Oxoglutarate + L-Histidinol phosphate  (cytosol)

9. histidinol-phosphatase (HISTP), EC 3.1.3.15
   H2O + L-Histidinol phosphate -> Phosphate + L-Histidinol  (cytosol)

10. histidinol dehydrogenase (HISTD), EC 1.1.1.23
   2 NAD+ + H2O + L-Histidinol -> 3 H+ + 2 NADH + L-Histidine  (cytosol)